lipid remodeling, cold stress in an organism or community that the file does not name (part 1 of 3)
Subsystem of Model Exported from COBRA Toolbox (emilpaulitz/PCM), a genome-scale metabolic model of an organism or community that the file does not name. It holds 305 reactions and 2 genes.

1. phytyl ester synthase, EC 2.3.1.-
   [FA0706] 18:1(9Z)-acp [Oleoyl-(acyl-carrier-protein)] [chloroplast] + [GL0201] DG(16:2(7Z,10Z)/16:2(7Z,10Z)) [chloroplastMembrane] -> holo-[acyl-carrier-protein] [chloroplast] + [GL0301] TG(16:2(7Z,10Z)_16:2(7Z,10Z)_18:1(9Z)) [plastoglobuli]
   Genes: ATZin9_1G50640

2. phytyl ester synthase, EC 2.3.1.-
   [FA0706] 18:1(9Z)-acp [Oleoyl-(acyl-carrier-protein)] [chloroplast] + [GL0201] DG(16:2(7Z,10Z)/16:2(7Z,10Z)) [chloroplastMembrane] -> holo-[acyl-carrier-protein] [chloroplast] + [GL0301] TG(16:2(7Z,10Z)_16:2(7Z,10Z)_18:1(9Z)) [plastoglobuli]
   Genes: ATZin9_3G35740

3. phytyl ester synthase, EC 2.3.1.-
   [FA0706] 18:1(9Z)-acp [Oleoyl-(acyl-carrier-protein)] [chloroplast] + [GL0201] DG(16:2(7Z,10Z)/16:3(7Z,10Z,13Z)) [chloroplastMembrane] -> holo-[acyl-carrier-protein] [chloroplast] + [GL0301] TG(16:2(7Z,10Z)_16:3(7Z,10Z,13Z)_18:1(9Z)) [plastoglobuli]
   Genes: ATZin9_1G50640

4. phytyl ester synthase, EC 2.3.1.-
   [FA0706] 18:1(9Z)-acp [Oleoyl-(acyl-carrier-protein)] [chloroplast] + [GL0201] DG(16:2(7Z,10Z)/16:3(7Z,10Z,13Z)) [chloroplastMembrane] -> holo-[acyl-carrier-protein] [chloroplast] + [GL0301] TG(16:2(7Z,10Z)_16:3(7Z,10Z,13Z)_18:1(9Z)) [plastoglobuli]
   Genes: ATZin9_3G35740

5. phytyl ester synthase, EC 2.3.1.-
   [FA0706] 18:1(9Z)-acp [Oleoyl-(acyl-carrier-protein)] [chloroplast] + [GL0201] DG(18:1(9Z)/16:0), prokaryotic [chloroplastMembrane] -> holo-[acyl-carrier-protein] [chloroplast] + [GL0301] TG(18:1(9Z)/16:0/18:1(9Z)) [plastoglobuli]
   Genes: ATZin9_1G50640

6. phytyl ester synthase, EC 2.3.1.-
   [FA0706] 18:1(9Z)-acp [Oleoyl-(acyl-carrier-protein)] [chloroplast] + [GL0201] DG(18:1(9Z)/16:0), prokaryotic [chloroplastMembrane] -> holo-[acyl-carrier-protein] [chloroplast] + [GL0301] TG(18:1(9Z)/16:0/18:1(9Z)) [plastoglobuli]
   Genes: ATZin9_3G35740

7. phytyl ester synthase, EC 2.3.1.-
   [FA0706] 18:1(9Z)-acp [Oleoyl-(acyl-carrier-protein)] [chloroplast] + [GL0201] DG(18:1(9Z)/16:1(7Z)), prokaryotic [chloroplastMembrane] -> holo-[acyl-carrier-protein] [chloroplast] + [GL0301] TG(18:1(9Z)/16:1(7Z)/18:1(9Z)) [plastoglobuli]
   Genes: ATZin9_1G50640

8. phytyl ester synthase, EC 2.3.1.-
   [FA0706] 18:1(9Z)-acp [Oleoyl-(acyl-carrier-protein)] [chloroplast] + [GL0201] DG(18:1(9Z)/16:1(7Z)), prokaryotic [chloroplastMembrane] -> holo-[acyl-carrier-protein] [chloroplast] + [GL0301] TG(18:1(9Z)/16:1(7Z)/18:1(9Z)) [plastoglobuli]
   Genes: ATZin9_3G35740

9. phytyl ester synthase, EC 2.3.1.-
   [FA0706] 18:1(9Z)-acp [Oleoyl-(acyl-carrier-protein)] [chloroplast] + [GL0201] DG(18:1(9Z)/16:2(7Z,10Z)), prokaryotic [chloroplastMembrane] -> holo-[acyl-carrier-protein] [chloroplast] + [GL0301] TG(18:1(9Z)/16:2(7Z,10Z)/18:1(9Z)) [plastoglobuli]
   Genes: ATZin9_1G50640

10. phytyl ester synthase, EC 2.3.1.-
   [FA0706] 18:1(9Z)-acp [Oleoyl-(acyl-carrier-protein)] [chloroplast] + [GL0201] DG(18:1(9Z)/16:2(7Z,10Z)), prokaryotic [chloroplastMembrane] -> holo-[acyl-carrier-protein] [chloroplast] + [GL0301] TG(18:1(9Z)/16:2(7Z,10Z)/18:1(9Z)) [plastoglobuli]
   Genes: ATZin9_3G35740

11. phytyl ester synthase, EC 2.3.1.-
   [FA0706] 18:1(9Z)-acp [Oleoyl-(acyl-carrier-protein)] [chloroplast] + [GL0201] DG(18:2(9Z,12Z)/16:1(7Z)), prokaryotic [chloroplastMembrane] -> holo-[acyl-carrier-protein] [chloroplast] + [GL0301] TG(16:1(7Z)_18:1(9Z)_18:2(9Z,12Z)) [plastoglobuli]
   Genes: ATZin9_1G50640

12. phytyl ester synthase, EC 2.3.1.-
   [FA0706] 18:1(9Z)-acp [Oleoyl-(acyl-carrier-protein)] [chloroplast] + [GL0201] DG(18:2(9Z,12Z)/16:1(7Z)), prokaryotic [chloroplastMembrane] -> holo-[acyl-carrier-protein] [chloroplast] + [GL0301] TG(16:1(7Z)_18:1(9Z)_18:2(9Z,12Z)) [plastoglobuli]
   Genes: ATZin9_3G35740

13. phytyl ester synthase, EC 2.3.1.-
   [FA0706] 18:1(9Z)-acp [Oleoyl-(acyl-carrier-protein)] [chloroplast] + [GL0201] DG(18:2(9Z,12Z)/16:2(7Z,10Z)), prokaryotic [chloroplastMembrane] -> holo-[acyl-carrier-protein] [chloroplast] + [GL0301] TG(16:2(7Z,10Z)_18:1(9Z)_18:2(9Z,12Z)) [plastoglobuli]
   Genes: ATZin9_1G50640

14. phytyl ester synthase, EC 2.3.1.-
   [FA0706] 18:1(9Z)-acp [Oleoyl-(acyl-carrier-protein)] [chloroplast] + [GL0201] DG(18:2(9Z,12Z)/16:2(7Z,10Z)), prokaryotic [chloroplastMembrane] -> holo-[acyl-carrier-protein] [chloroplast] + [GL0301] TG(16:2(7Z,10Z)_18:1(9Z)_18:2(9Z,12Z)) [plastoglobuli]
   Genes: ATZin9_3G35740

15. phytyl ester synthase, EC 2.3.1.-
   [FA0706] 18:1(9Z)-acp [Oleoyl-(acyl-carrier-protein)] [chloroplast] + [GL0201] DG(18:2(9Z,12Z)/16:3(7Z,10Z,13Z)), prokaryotic [chloroplastMembrane] -> holo-[acyl-carrier-protein] [chloroplast] + [GL0301] TG(16:3(7Z,10Z,13Z)_18:1(9Z)_18:2(9Z,12Z)) [plastoglobuli]
   Genes: ATZin9_1G50640

16. phytyl ester synthase, EC 2.3.1.-
   [FA0706] 18:1(9Z)-acp [Oleoyl-(acyl-carrier-protein)] [chloroplast] + [GL0201] DG(18:2(9Z,12Z)/16:3(7Z,10Z,13Z)), prokaryotic [chloroplastMembrane] -> holo-[acyl-carrier-protein] [chloroplast] + [GL0301] TG(16:3(7Z,10Z,13Z)_18:1(9Z)_18:2(9Z,12Z)) [plastoglobuli]
   Genes: ATZin9_3G35740

17. phytyl ester synthase, EC 2.3.1.-
   [FA0706] 18:1(9Z)-acp [Oleoyl-(acyl-carrier-protein)] [chloroplast] + [GL0201] DG(18:3(9Z,12Z,15Z)/16:2(7Z,10Z)), prokaryotic [chloroplastMembrane] -> holo-[acyl-carrier-protein] [chloroplast] + [GL0301] TG(16:2(7Z,10Z)_18:1(9Z)_18:3(9Z,12Z,15Z)) [plastoglobuli]
   Genes: ATZin9_1G50640

18. phytyl ester synthase, EC 2.3.1.-
   [FA0706] 18:1(9Z)-acp [Oleoyl-(acyl-carrier-protein)] [chloroplast] + [GL0201] DG(18:3(9Z,12Z,15Z)/16:2(7Z,10Z)), prokaryotic [chloroplastMembrane] -> holo-[acyl-carrier-protein] [chloroplast] + [GL0301] TG(16:2(7Z,10Z)_18:1(9Z)_18:3(9Z,12Z,15Z)) [plastoglobuli]
   Genes: ATZin9_3G35740

19. phytyl ester synthase, EC 2.3.1.-
   [FA0706] 16:0-acp [Hexadecanoyl-[acyl-carrier-protein]] [chloroplast] + [GL0201] DG(18:1(9Z)/16:2(7Z,10Z)), prokaryotic [chloroplastMembrane] -> holo-[acyl-carrier-protein] [chloroplast] + [GL0301] TG(16:0_16:2(7Z,10Z)_18:1(9Z)) [plastoglobuli]
   Genes: ATZin9_1G50640

20. phytyl ester synthase, EC 2.3.1.-
   [FA0706] 16:0-acp [Hexadecanoyl-[acyl-carrier-protein]] [chloroplast] + [GL0201] DG(18:1(9Z)/16:2(7Z,10Z)), prokaryotic [chloroplastMembrane] -> holo-[acyl-carrier-protein] [chloroplast] + [GL0301] TG(16:0_16:2(7Z,10Z)_18:1(9Z)) [plastoglobuli]
   Genes: ATZin9_3G35740

21. phytyl ester synthase, EC 2.3.1.-
   [FA0706] 18:1(9Z)-acp [Oleoyl-(acyl-carrier-protein)] [chloroplast] + [GL0201] DG(18:3(9Z,12Z,15Z)/16:3(7Z,10Z,13Z)), prokaryotic [chloroplastMembrane] -> holo-[acyl-carrier-protein] [chloroplast] + [GL0301] TG(18:3(9Z,12Z,15Z)/16:3(7Z,10Z,13Z)/18:1(9Z)) [plastoglobuli]
   Genes: ATZin9_1G50640

22. phytyl ester synthase, EC 2.3.1.-
   [FA0706] 18:1(9Z)-acp [Oleoyl-(acyl-carrier-protein)] [chloroplast] + [GL0201] DG(18:3(9Z,12Z,15Z)/16:3(7Z,10Z,13Z)), prokaryotic [chloroplastMembrane] -> holo-[acyl-carrier-protein] [chloroplast] + [GL0301] TG(18:3(9Z,12Z,15Z)/16:3(7Z,10Z,13Z)/18:1(9Z)) [plastoglobuli]
   Genes: ATZin9_3G35740

23. phytyl ester synthase, EC 2.3.1.-
   [FA0706] 18:1(9Z)-acp [Oleoyl-(acyl-carrier-protein)] [chloroplast] + [GL0201] DG(18:1(9Z)_18:2(9Z,12Z)) [chloroplastMembrane] -> holo-[acyl-carrier-protein] [chloroplast] + [GL0301] TG(18:1(9Z)/18:2(9Z,12Z)/18:1(9Z)) [plastoglobuli]
   Genes: ATZin9_1G50640

24. phytyl ester synthase, EC 2.3.1.-
   [FA0706] 18:1(9Z)-acp [Oleoyl-(acyl-carrier-protein)] [chloroplast] + [GL0201] DG(18:1(9Z)_18:2(9Z,12Z)) [chloroplastMembrane] -> holo-[acyl-carrier-protein] [chloroplast] + [GL0301] TG(18:1(9Z)/18:2(9Z,12Z)/18:1(9Z)) [plastoglobuli]
   Genes: ATZin9_3G35740

25. phytyl ester synthase, EC 2.3.1.-
   [FA0706] 18:1(9Z)-acp [Oleoyl-(acyl-carrier-protein)] [chloroplast] + [GL0201] DG(18:2(9Z,12Z)/18:2(9Z,12Z)) [chloroplastMembrane] -> holo-[acyl-carrier-protein] [chloroplast] + [GL0301] TG(18:1(9Z)_18:2(9Z,12Z)_18:2(9Z,12Z)) [plastoglobuli]
   Genes: ATZin9_1G50640

26. phytyl ester synthase, EC 2.3.1.-
   [FA0706] 18:1(9Z)-acp [Oleoyl-(acyl-carrier-protein)] [chloroplast] + [GL0201] DG(18:2(9Z,12Z)/18:2(9Z,12Z)) [chloroplastMembrane] -> holo-[acyl-carrier-protein] [chloroplast] + [GL0301] TG(18:1(9Z)_18:2(9Z,12Z)_18:2(9Z,12Z)) [plastoglobuli]
   Genes: ATZin9_3G35740

27. phytyl ester synthase, EC 2.3.1.-
   [FA0706] 18:1(9Z)-acp [Oleoyl-(acyl-carrier-protein)] [chloroplast] + [GL0201] DG(18:2(9Z,12Z)_18:3(9Z,12Z,15Z)) [chloroplastMembrane] -> holo-[acyl-carrier-protein] [chloroplast] + [GL0301] TG(18:1(9Z)_18:2(9Z,12Z)_18:3(9Z,12Z,15Z)) [plastoglobuli]
   Genes: ATZin9_1G50640

28. phytyl ester synthase, EC 2.3.1.-
   [FA0706] 18:1(9Z)-acp [Oleoyl-(acyl-carrier-protein)] [chloroplast] + [GL0201] DG(18:2(9Z,12Z)_18:3(9Z,12Z,15Z)) [chloroplastMembrane] -> holo-[acyl-carrier-protein] [chloroplast] + [GL0301] TG(18:1(9Z)_18:2(9Z,12Z)_18:3(9Z,12Z,15Z)) [plastoglobuli]
   Genes: ATZin9_3G35740

29. phytyl ester synthase, EC 2.3.1.-
   [FA0706] 18:1(9Z)-acp [Oleoyl-(acyl-carrier-protein)] [chloroplast] + [GL0201] DG(18:3(9Z,12Z,15Z)/18:3(9Z,12Z,15Z)) [chloroplastMembrane] -> holo-[acyl-carrier-protein] [chloroplast] + [GL0301] TG(18:3(9Z,12Z,15Z)/18:3(9Z,12Z,15Z)/18:1(9Z)) [plastoglobuli]
   Genes: ATZin9_1G50640

30. phytyl ester synthase, EC 2.3.1.-
   [FA0706] 18:1(9Z)-acp [Oleoyl-(acyl-carrier-protein)] [chloroplast] + [GL0201] DG(18:3(9Z,12Z,15Z)/18:3(9Z,12Z,15Z)) [chloroplastMembrane] -> holo-[acyl-carrier-protein] [chloroplast] + [GL0301] TG(18:3(9Z,12Z,15Z)/18:3(9Z,12Z,15Z)/18:1(9Z)) [plastoglobuli]
   Genes: ATZin9_3G35740

31. phytyl ester synthase, EC 2.3.1.-
   [FA0705] CoA 18:2(9Z,12Z) [Linoleoyl-CoA] [chloroplastMembrane] + [GL0201] DG(16:0/16:0) [chloroplastMembrane] -> Coenzyme A [chloroplast] + [GL0301] TG(16:0/16:0/18:2(9Z,12Z)) [plastoglobuli]
   Genes: ATZin9_1G50640

32. phytyl ester synthase, EC 2.3.1.-
   [FA0705] CoA 18:2(9Z,12Z) [Linoleoyl-CoA] [chloroplastMembrane] + [GL0201] DG(16:0/16:0) [chloroplastMembrane] -> Coenzyme A [chloroplast] + [GL0301] TG(16:0/16:0/18:2(9Z,12Z)) [plastoglobuli]
   Genes: ATZin9_3G35740

33. phytyl ester synthase, EC 2.3.1.-
   [FA0705] CoA 18:2(9Z,12Z) [Linoleoyl-CoA] [chloroplastMembrane] + [GL0201] DG(16:1(7Z)_16:0) [chloroplastMembrane] -> Coenzyme A [chloroplast] + [GL0301] TG(16:0_16:1(7Z)_18:2(9Z,12Z)) [plastoglobuli]
   Genes: ATZin9_1G50640

34. phytyl ester synthase, EC 2.3.1.-
   [FA0705] CoA 18:2(9Z,12Z) [Linoleoyl-CoA] [chloroplastMembrane] + [GL0201] DG(16:1(7Z)_16:0) [chloroplastMembrane] -> Coenzyme A [chloroplast] + [GL0301] TG(16:0_16:1(7Z)_18:2(9Z,12Z)) [plastoglobuli]
   Genes: ATZin9_3G35740

35. phytyl ester synthase, EC 2.3.1.-
   [FA0705] CoA 18:2(9Z,12Z) [Linoleoyl-CoA] [chloroplastMembrane] + [GL0201] DG(16:1(7Z)/16:1(7Z)) [chloroplastMembrane] -> Coenzyme A [chloroplast] + [GL0301] TG(16:1(7Z)_16:1(7Z)_18:2(9Z,12Z)) [plastoglobuli]
   Genes: ATZin9_1G50640

36. phytyl ester synthase, EC 2.3.1.-
   [FA0705] CoA 18:2(9Z,12Z) [Linoleoyl-CoA] [chloroplastMembrane] + [GL0201] DG(16:1(7Z)/16:1(7Z)) [chloroplastMembrane] -> Coenzyme A [chloroplast] + [GL0301] TG(16:1(7Z)_16:1(7Z)_18:2(9Z,12Z)) [plastoglobuli]
   Genes: ATZin9_3G35740

37. phytyl ester synthase, EC 2.3.1.-
   [FA0705] CoA 18:2(9Z,12Z) [Linoleoyl-CoA] [chloroplastMembrane] + [GL0201] DG(16:1(7Z)_16:2(7Z,10Z)) [chloroplastMembrane] -> Coenzyme A [chloroplast] + [GL0301] TG(16:1(7Z)_16:2(7Z,10Z)_18:2(9Z,12Z)) [plastoglobuli]
   Genes: ATZin9_1G50640

38. phytyl ester synthase, EC 2.3.1.-
   [FA0705] CoA 18:2(9Z,12Z) [Linoleoyl-CoA] [chloroplastMembrane] + [GL0201] DG(16:1(7Z)_16:2(7Z,10Z)) [chloroplastMembrane] -> Coenzyme A [chloroplast] + [GL0301] TG(16:1(7Z)_16:2(7Z,10Z)_18:2(9Z,12Z)) [plastoglobuli]
   Genes: ATZin9_3G35740

39. phytyl ester synthase, EC 2.3.1.-
   [FA0705] CoA 18:2(9Z,12Z) [Linoleoyl-CoA] [chloroplastMembrane] + [GL0201] DG(16:2(7Z,10Z)/16:2(7Z,10Z)) [chloroplastMembrane] -> Coenzyme A [chloroplast] + [GL0301] TG(16:2(7Z,10Z)_16:2(7Z,10Z)_18:2(9Z,12Z)) [plastoglobuli]
   Genes: ATZin9_1G50640

40. phytyl ester synthase, EC 2.3.1.-
   [FA0705] CoA 18:2(9Z,12Z) [Linoleoyl-CoA] [chloroplastMembrane] + [GL0201] DG(16:2(7Z,10Z)/16:2(7Z,10Z)) [chloroplastMembrane] -> Coenzyme A [chloroplast] + [GL0301] TG(16:2(7Z,10Z)_16:2(7Z,10Z)_18:2(9Z,12Z)) [plastoglobuli]
   Genes: ATZin9_3G35740

41. phytyl ester synthase, EC 2.3.1.-
   [FA0706] 16:0-acp [Hexadecanoyl-[acyl-carrier-protein]] [chloroplast] + [GL0201] DG(18:2(9Z,12Z)/16:1(7Z)), prokaryotic [chloroplastMembrane] -> holo-[acyl-carrier-protein] [chloroplast] + [GL0301] TG(16:0_16:1(7Z)_18:2(9Z,12Z)) [plastoglobuli]
   Genes: ATZin9_1G50640

42. phytyl ester synthase, EC 2.3.1.-
   [FA0706] 16:0-acp [Hexadecanoyl-[acyl-carrier-protein]] [chloroplast] + [GL0201] DG(18:2(9Z,12Z)/16:1(7Z)), prokaryotic [chloroplastMembrane] -> holo-[acyl-carrier-protein] [chloroplast] + [GL0301] TG(16:0_16:1(7Z)_18:2(9Z,12Z)) [plastoglobuli]
   Genes: ATZin9_3G35740

43. phytyl ester synthase, EC 2.3.1.-
   [FA0705] CoA 18:2(9Z,12Z) [Linoleoyl-CoA] [chloroplastMembrane] + [GL0201] DG(16:2(7Z,10Z)/16:3(7Z,10Z,13Z)) [chloroplastMembrane] -> Coenzyme A [chloroplast] + [GL0301] TG(16:2(7Z,10Z)_16:3(7Z,10Z,13Z)_18:2(9Z,12Z)) [plastoglobuli]
   Genes: ATZin9_1G50640

44. phytyl ester synthase, EC 2.3.1.-
   [FA0705] CoA 18:2(9Z,12Z) [Linoleoyl-CoA] [chloroplastMembrane] + [GL0201] DG(16:2(7Z,10Z)/16:3(7Z,10Z,13Z)) [chloroplastMembrane] -> Coenzyme A [chloroplast] + [GL0301] TG(16:2(7Z,10Z)_16:3(7Z,10Z,13Z)_18:2(9Z,12Z)) [plastoglobuli]
   Genes: ATZin9_3G35740

45. phytyl ester synthase, EC 2.3.1.-
   [FA0705] CoA 18:2(9Z,12Z) [Linoleoyl-CoA] [chloroplastMembrane] + [GL0201] DG(18:1(9Z)/16:0), prokaryotic [chloroplastMembrane] -> Coenzyme A [chloroplast] + [GL0301] TG(16:0_18:1(9Z)_18:2(9Z,12Z)) [plastoglobuli]
   Genes: ATZin9_1G50640

46. phytyl ester synthase, EC 2.3.1.-
   [FA0705] CoA 18:2(9Z,12Z) [Linoleoyl-CoA] [chloroplastMembrane] + [GL0201] DG(18:1(9Z)/16:0), prokaryotic [chloroplastMembrane] -> Coenzyme A [chloroplast] + [GL0301] TG(16:0_18:1(9Z)_18:2(9Z,12Z)) [plastoglobuli]
   Genes: ATZin9_3G35740

47. phytyl ester synthase, EC 2.3.1.-
   [FA0705] CoA 18:2(9Z,12Z) [Linoleoyl-CoA] [chloroplastMembrane] + [GL0201] DG(18:1(9Z)/16:1(7Z)), prokaryotic [chloroplastMembrane] -> Coenzyme A [chloroplast] + [GL0301] TG(16:1(7Z)_18:1(9Z)_18:2(9Z,12Z)) [plastoglobuli]
   Genes: ATZin9_1G50640

48. phytyl ester synthase, EC 2.3.1.-
   [FA0705] CoA 18:2(9Z,12Z) [Linoleoyl-CoA] [chloroplastMembrane] + [GL0201] DG(18:1(9Z)/16:1(7Z)), prokaryotic [chloroplastMembrane] -> Coenzyme A [chloroplast] + [GL0301] TG(16:1(7Z)_18:1(9Z)_18:2(9Z,12Z)) [plastoglobuli]
   Genes: ATZin9_3G35740

49. phytyl ester synthase, EC 2.3.1.-
   [FA0705] CoA 18:2(9Z,12Z) [Linoleoyl-CoA] [chloroplastMembrane] + [GL0201] DG(18:1(9Z)/16:2(7Z,10Z)), prokaryotic [chloroplastMembrane] -> Coenzyme A [chloroplast] + [GL0301] TG(16:2(7Z,10Z)_18:1(9Z)_18:2(9Z,12Z)) [plastoglobuli]
   Genes: ATZin9_1G50640

50. phytyl ester synthase, EC 2.3.1.-
   [FA0705] CoA 18:2(9Z,12Z) [Linoleoyl-CoA] [chloroplastMembrane] + [GL0201] DG(18:1(9Z)/16:2(7Z,10Z)), prokaryotic [chloroplastMembrane] -> Coenzyme A [chloroplast] + [GL0301] TG(16:2(7Z,10Z)_18:1(9Z)_18:2(9Z,12Z)) [plastoglobuli]
   Genes: ATZin9_3G35740

51. phytyl ester synthase, EC 2.3.1.-
   [FA0705] CoA 18:2(9Z,12Z) [Linoleoyl-CoA] [chloroplastMembrane] + [GL0201] DG(18:2(9Z,12Z)/16:1(7Z)), prokaryotic [chloroplastMembrane] -> Coenzyme A [chloroplast] + [GL0301] TG(16:1(7Z)_18:2(9Z,12Z)_18:2(9Z,12Z)) [plastoglobuli]
   Genes: ATZin9_1G50640

52. phytyl ester synthase, EC 2.3.1.-
   [FA0705] CoA 18:2(9Z,12Z) [Linoleoyl-CoA] [chloroplastMembrane] + [GL0201] DG(18:2(9Z,12Z)/16:1(7Z)), prokaryotic [chloroplastMembrane] -> Coenzyme A [chloroplast] + [GL0301] TG(16:1(7Z)_18:2(9Z,12Z)_18:2(9Z,12Z)) [plastoglobuli]
   Genes: ATZin9_3G35740

53. phytyl ester synthase, EC 2.3.1.-
   [FA0705] CoA 18:2(9Z,12Z) [Linoleoyl-CoA] [chloroplastMembrane] + [GL0201] DG(18:2(9Z,12Z)/16:2(7Z,10Z)), prokaryotic [chloroplastMembrane] -> Coenzyme A [chloroplast] + [GL0301] TG(16:2(7Z,10Z)_18:2(9Z,12Z)_18:2(9Z,12Z)) [plastoglobuli]
   Genes: ATZin9_1G50640

54. phytyl ester synthase, EC 2.3.1.-
   [FA0705] CoA 18:2(9Z,12Z) [Linoleoyl-CoA] [chloroplastMembrane] + [GL0201] DG(18:2(9Z,12Z)/16:2(7Z,10Z)), prokaryotic [chloroplastMembrane] -> Coenzyme A [chloroplast] + [GL0301] TG(16:2(7Z,10Z)_18:2(9Z,12Z)_18:2(9Z,12Z)) [plastoglobuli]
   Genes: ATZin9_3G35740

55. phytyl ester synthase, EC 2.3.1.-
   [FA0705] CoA 18:2(9Z,12Z) [Linoleoyl-CoA] [chloroplastMembrane] + [GL0201] DG(18:2(9Z,12Z)/16:3(7Z,10Z,13Z)), prokaryotic [chloroplastMembrane] -> Coenzyme A [chloroplast] + [GL0301] TG(16:3(7Z,10Z,13Z)_18:2(9Z,12Z)_18:2(9Z,12Z)) [plastoglobuli]
   Genes: ATZin9_1G50640

56. phytyl ester synthase, EC 2.3.1.-
   [FA0705] CoA 18:2(9Z,12Z) [Linoleoyl-CoA] [chloroplastMembrane] + [GL0201] DG(18:2(9Z,12Z)/16:3(7Z,10Z,13Z)), prokaryotic [chloroplastMembrane] -> Coenzyme A [chloroplast] + [GL0301] TG(16:3(7Z,10Z,13Z)_18:2(9Z,12Z)_18:2(9Z,12Z)) [plastoglobuli]
   Genes: ATZin9_3G35740

57. phytyl ester synthase, EC 2.3.1.-
   [FA0705] CoA 18:2(9Z,12Z) [Linoleoyl-CoA] [chloroplastMembrane] + [GL0201] DG(18:3(9Z,12Z,15Z)/16:2(7Z,10Z)), prokaryotic [chloroplastMembrane] -> Coenzyme A [chloroplast] + [GL0301] TG(16:2(7Z,10Z)_18:2(9Z,12Z)_18:3(9Z,12Z,15Z)) [plastoglobuli]
   Genes: ATZin9_1G50640

58. phytyl ester synthase, EC 2.3.1.-
   [FA0705] CoA 18:2(9Z,12Z) [Linoleoyl-CoA] [chloroplastMembrane] + [GL0201] DG(18:3(9Z,12Z,15Z)/16:2(7Z,10Z)), prokaryotic [chloroplastMembrane] -> Coenzyme A [chloroplast] + [GL0301] TG(16:2(7Z,10Z)_18:2(9Z,12Z)_18:3(9Z,12Z,15Z)) [plastoglobuli]
   Genes: ATZin9_3G35740

59. phytyl ester synthase, EC 2.3.1.-
   [FA0705] CoA 18:2(9Z,12Z) [Linoleoyl-CoA] [chloroplastMembrane] + [GL0201] DG(18:3(9Z,12Z,15Z)/16:3(7Z,10Z,13Z)), prokaryotic [chloroplastMembrane] -> Coenzyme A [chloroplast] + [GL0301] TG(16:3(7Z,10Z,13Z)_18:2(9Z,12Z)_18:3(9Z,12Z,15Z)) [plastoglobuli]
   Genes: ATZin9_1G50640

60. phytyl ester synthase, EC 2.3.1.-
   [FA0705] CoA 18:2(9Z,12Z) [Linoleoyl-CoA] [chloroplastMembrane] + [GL0201] DG(18:3(9Z,12Z,15Z)/16:3(7Z,10Z,13Z)), prokaryotic [chloroplastMembrane] -> Coenzyme A [chloroplast] + [GL0301] TG(16:3(7Z,10Z,13Z)_18:2(9Z,12Z)_18:3(9Z,12Z,15Z)) [plastoglobuli]
   Genes: ATZin9_3G35740

61. phytyl ester synthase, EC 2.3.1.-
   [FA0706] 16:0-acp [Hexadecanoyl-[acyl-carrier-protein]] [chloroplast] + [GL0201] DG(18:2(9Z,12Z)/16:2(7Z,10Z)), prokaryotic [chloroplastMembrane] -> holo-[acyl-carrier-protein] [chloroplast] + [GL0301] TG(18:2(9Z,12Z)/16:2(7Z,10Z)/16:0) [plastoglobuli]
   Genes: ATZin9_1G50640

62. phytyl ester synthase, EC 2.3.1.-
   [FA0706] 16:0-acp [Hexadecanoyl-[acyl-carrier-protein]] [chloroplast] + [GL0201] DG(18:2(9Z,12Z)/16:2(7Z,10Z)), prokaryotic [chloroplastMembrane] -> holo-[acyl-carrier-protein] [chloroplast] + [GL0301] TG(18:2(9Z,12Z)/16:2(7Z,10Z)/16:0) [plastoglobuli]
   Genes: ATZin9_3G35740

63. phytyl ester synthase, EC 2.3.1.-
   [FA0705] CoA 18:2(9Z,12Z) [Linoleoyl-CoA] [chloroplastMembrane] + [GL0201] DG(18:1(9Z)_18:2(9Z,12Z)) [chloroplastMembrane] -> Coenzyme A [chloroplast] + [GL0301] TG(18:1(9Z)_18:2(9Z,12Z)_18:2(9Z,12Z)) [plastoglobuli]
   Genes: ATZin9_1G50640

64. phytyl ester synthase, EC 2.3.1.-
   [FA0705] CoA 18:2(9Z,12Z) [Linoleoyl-CoA] [chloroplastMembrane] + [GL0201] DG(18:1(9Z)_18:2(9Z,12Z)) [chloroplastMembrane] -> Coenzyme A [chloroplast] + [GL0301] TG(18:1(9Z)_18:2(9Z,12Z)_18:2(9Z,12Z)) [plastoglobuli]
   Genes: ATZin9_3G35740

65. phytyl ester synthase, EC 2.3.1.-
   [FA0705] CoA 18:2(9Z,12Z) [Linoleoyl-CoA] [chloroplastMembrane] + [GL0201] DG(18:2(9Z,12Z)/18:2(9Z,12Z)) [chloroplastMembrane] -> Coenzyme A [chloroplast] + [GL0301] TG(18:2(9Z,12Z)/18:2(9Z,12Z)/18:2(9Z,12Z)) [plastoglobuli]
   Genes: ATZin9_1G50640

66. phytyl ester synthase, EC 2.3.1.-
   [FA0705] CoA 18:2(9Z,12Z) [Linoleoyl-CoA] [chloroplastMembrane] + [GL0201] DG(18:2(9Z,12Z)/18:2(9Z,12Z)) [chloroplastMembrane] -> Coenzyme A [chloroplast] + [GL0301] TG(18:2(9Z,12Z)/18:2(9Z,12Z)/18:2(9Z,12Z)) [plastoglobuli]
   Genes: ATZin9_3G35740

67. phytyl ester synthase, EC 2.3.1.-
   [FA0705] CoA 18:2(9Z,12Z) [Linoleoyl-CoA] [chloroplastMembrane] + [GL0201] DG(18:2(9Z,12Z)_18:3(9Z,12Z,15Z)) [chloroplastMembrane] -> Coenzyme A [chloroplast] + [GL0301] TG(18:2(9Z,12Z)_18:2(9Z,12Z)_18:3(9Z,12Z,15Z)) [plastoglobuli]
   Genes: ATZin9_1G50640

68. phytyl ester synthase, EC 2.3.1.-
   [FA0705] CoA 18:2(9Z,12Z) [Linoleoyl-CoA] [chloroplastMembrane] + [GL0201] DG(18:2(9Z,12Z)_18:3(9Z,12Z,15Z)) [chloroplastMembrane] -> Coenzyme A [chloroplast] + [GL0301] TG(18:2(9Z,12Z)_18:2(9Z,12Z)_18:3(9Z,12Z,15Z)) [plastoglobuli]
   Genes: ATZin9_3G35740

69. phytyl ester synthase, EC 2.3.1.-
   [FA0705] CoA 18:2(9Z,12Z) [Linoleoyl-CoA] [chloroplastMembrane] + [GL0201] DG(18:3(9Z,12Z,15Z)/18:3(9Z,12Z,15Z)) [chloroplastMembrane] -> Coenzyme A [chloroplast] + [GL0301] TG(18:2(9Z,12Z)_18:3(9Z,12Z,15Z)_18:3(9Z,12Z,15Z)) [plastoglobuli]
   Genes: ATZin9_1G50640

70. phytyl ester synthase, EC 2.3.1.-
   [FA0705] CoA 18:2(9Z,12Z) [Linoleoyl-CoA] [chloroplastMembrane] + [GL0201] DG(18:3(9Z,12Z,15Z)/18:3(9Z,12Z,15Z)) [chloroplastMembrane] -> Coenzyme A [chloroplast] + [GL0301] TG(18:2(9Z,12Z)_18:3(9Z,12Z,15Z)_18:3(9Z,12Z,15Z)) [plastoglobuli]
   Genes: ATZin9_3G35740

71. phytyl ester synthase, EC 2.3.1.-
   [FA0705] CoA 18:3(9Z,12Z,15Z) [Linolenoyl-CoA] [chloroplastMembrane] + [GL0201] DG(16:0/16:0) [chloroplastMembrane] -> Coenzyme A [chloroplast] + [GL0301] TG(16:0_16:0_18:3(9Z,12Z,15Z)) [plastoglobuli]
   Genes: ATZin9_1G50640

72. phytyl ester synthase, EC 2.3.1.-
   [FA0705] CoA 18:3(9Z,12Z,15Z) [Linolenoyl-CoA] [chloroplastMembrane] + [GL0201] DG(16:0/16:0) [chloroplastMembrane] -> Coenzyme A [chloroplast] + [GL0301] TG(16:0_16:0_18:3(9Z,12Z,15Z)) [plastoglobuli]
   Genes: ATZin9_3G35740

73. phytyl ester synthase, EC 2.3.1.-
   [FA0705] CoA 18:3(9Z,12Z,15Z) [Linolenoyl-CoA] [chloroplastMembrane] + [GL0201] DG(16:1(7Z)_16:0) [chloroplastMembrane] -> Coenzyme A [chloroplast] + [GL0301] TG(16:0_16:1(7Z)_18:3(9Z,12Z,15Z)) [plastoglobuli]
   Genes: ATZin9_1G50640

74. phytyl ester synthase, EC 2.3.1.-
   [FA0705] CoA 18:3(9Z,12Z,15Z) [Linolenoyl-CoA] [chloroplastMembrane] + [GL0201] DG(16:1(7Z)_16:0) [chloroplastMembrane] -> Coenzyme A [chloroplast] + [GL0301] TG(16:0_16:1(7Z)_18:3(9Z,12Z,15Z)) [plastoglobuli]
   Genes: ATZin9_3G35740

75. phytyl ester synthase, EC 2.3.1.-
   [FA0705] CoA 18:3(9Z,12Z,15Z) [Linolenoyl-CoA] [chloroplastMembrane] + [GL0201] DG(16:1(7Z)/16:1(7Z)) [chloroplastMembrane] -> Coenzyme A [chloroplast] + [GL0301] TG(16:1(7Z)/16:1(7Z)/18:3(9Z,12Z,15Z)) [plastoglobuli]
   Genes: ATZin9_1G50640

76. phytyl ester synthase, EC 2.3.1.-
   [FA0705] CoA 18:3(9Z,12Z,15Z) [Linolenoyl-CoA] [chloroplastMembrane] + [GL0201] DG(16:1(7Z)/16:1(7Z)) [chloroplastMembrane] -> Coenzyme A [chloroplast] + [GL0301] TG(16:1(7Z)/16:1(7Z)/18:3(9Z,12Z,15Z)) [plastoglobuli]
   Genes: ATZin9_3G35740

77. phytyl ester synthase, EC 2.3.1.-
   [FA0705] CoA 18:3(9Z,12Z,15Z) [Linolenoyl-CoA] [chloroplastMembrane] + [GL0201] DG(16:1(7Z)_16:2(7Z,10Z)) [chloroplastMembrane] -> Coenzyme A [chloroplast] + [GL0301] TG(16:1(7Z)_16:2(7Z,10Z)_18:3(9Z,12Z,15Z)) [plastoglobuli]
   Genes: ATZin9_1G50640

78. phytyl ester synthase, EC 2.3.1.-
   [FA0705] CoA 18:3(9Z,12Z,15Z) [Linolenoyl-CoA] [chloroplastMembrane] + [GL0201] DG(16:1(7Z)_16:2(7Z,10Z)) [chloroplastMembrane] -> Coenzyme A [chloroplast] + [GL0301] TG(16:1(7Z)_16:2(7Z,10Z)_18:3(9Z,12Z,15Z)) [plastoglobuli]
   Genes: ATZin9_3G35740

79. phytyl ester synthase, EC 2.3.1.-
   [FA0705] CoA 18:3(9Z,12Z,15Z) [Linolenoyl-CoA] [chloroplastMembrane] + [GL0201] DG(16:2(7Z,10Z)/16:2(7Z,10Z)) [chloroplastMembrane] -> Coenzyme A [chloroplast] + [GL0301] TG(16:2(7Z,10Z)_16:2(7Z,10Z)_18:3(9Z,12Z,15Z)) [plastoglobuli]
   Genes: ATZin9_1G50640

80. phytyl ester synthase, EC 2.3.1.-
   [FA0705] CoA 18:3(9Z,12Z,15Z) [Linolenoyl-CoA] [chloroplastMembrane] + [GL0201] DG(16:2(7Z,10Z)/16:2(7Z,10Z)) [chloroplastMembrane] -> Coenzyme A [chloroplast] + [GL0301] TG(16:2(7Z,10Z)_16:2(7Z,10Z)_18:3(9Z,12Z,15Z)) [plastoglobuli]
   Genes: ATZin9_3G35740

81. phytyl ester synthase, EC 2.3.1.-
   [FA0705] CoA 18:3(9Z,12Z,15Z) [Linolenoyl-CoA] [chloroplastMembrane] + [GL0201] DG(16:2(7Z,10Z)/16:3(7Z,10Z,13Z)) [chloroplastMembrane] -> Coenzyme A [chloroplast] + [GL0301] TG(16:2(7Z,10Z)_16:3(7Z,10Z,13Z)_18:3(9Z,12Z,15Z)) [plastoglobuli]
   Genes: ATZin9_1G50640

82. phytyl ester synthase, EC 2.3.1.-
   [FA0705] CoA 18:3(9Z,12Z,15Z) [Linolenoyl-CoA] [chloroplastMembrane] + [GL0201] DG(16:2(7Z,10Z)/16:3(7Z,10Z,13Z)) [chloroplastMembrane] -> Coenzyme A [chloroplast] + [GL0301] TG(16:2(7Z,10Z)_16:3(7Z,10Z,13Z)_18:3(9Z,12Z,15Z)) [plastoglobuli]
   Genes: ATZin9_3G35740

83. phytyl ester synthase, EC 2.3.1.-
   [FA0706] 16:0-acp [Hexadecanoyl-[acyl-carrier-protein]] [chloroplast] + [GL0201] DG(18:2(9Z,12Z)/16:3(7Z,10Z,13Z)), prokaryotic [chloroplastMembrane] -> holo-[acyl-carrier-protein] [chloroplast] + [GL0301] TG(18:2(9Z,12Z)/16:3(7Z,10Z,13Z)/16:0) [plastoglobuli]
   Genes: ATZin9_1G50640

84. phytyl ester synthase, EC 2.3.1.-
   [FA0706] 16:0-acp [Hexadecanoyl-[acyl-carrier-protein]] [chloroplast] + [GL0201] DG(18:2(9Z,12Z)/16:3(7Z,10Z,13Z)), prokaryotic [chloroplastMembrane] -> holo-[acyl-carrier-protein] [chloroplast] + [GL0301] TG(18:2(9Z,12Z)/16:3(7Z,10Z,13Z)/16:0) [plastoglobuli]
   Genes: ATZin9_3G35740

85. phytyl ester synthase, EC 2.3.1.-
   [FA0705] CoA 18:3(9Z,12Z,15Z) [Linolenoyl-CoA] [chloroplastMembrane] + [GL0201] DG(18:1(9Z)/16:0), prokaryotic [chloroplastMembrane] -> Coenzyme A [chloroplast] + [GL0301] TG(16:0_18:1(9Z)_18:3(9Z,12Z,15Z)) [plastoglobuli]
   Genes: ATZin9_1G50640

86. phytyl ester synthase, EC 2.3.1.-
   [FA0705] CoA 18:3(9Z,12Z,15Z) [Linolenoyl-CoA] [chloroplastMembrane] + [GL0201] DG(18:1(9Z)/16:0), prokaryotic [chloroplastMembrane] -> Coenzyme A [chloroplast] + [GL0301] TG(16:0_18:1(9Z)_18:3(9Z,12Z,15Z)) [plastoglobuli]
   Genes: ATZin9_3G35740

87. phytyl ester synthase, EC 2.3.1.-
   [FA0705] CoA 18:3(9Z,12Z,15Z) [Linolenoyl-CoA] [chloroplastMembrane] + [GL0201] DG(18:1(9Z)/16:1(7Z)), prokaryotic [chloroplastMembrane] -> Coenzyme A [chloroplast] + [GL0301] TG(18:1(9Z)/16:1(7Z)/18:3(9Z,12Z,15Z)) [plastoglobuli]
   Genes: ATZin9_1G50640

88. phytyl ester synthase, EC 2.3.1.-
   [FA0705] CoA 18:3(9Z,12Z,15Z) [Linolenoyl-CoA] [chloroplastMembrane] + [GL0201] DG(18:1(9Z)/16:1(7Z)), prokaryotic [chloroplastMembrane] -> Coenzyme A [chloroplast] + [GL0301] TG(18:1(9Z)/16:1(7Z)/18:3(9Z,12Z,15Z)) [plastoglobuli]
   Genes: ATZin9_3G35740

89. phytyl ester synthase, EC 2.3.1.-
   [FA0705] CoA 18:3(9Z,12Z,15Z) [Linolenoyl-CoA] [chloroplastMembrane] + [GL0201] DG(18:1(9Z)/16:2(7Z,10Z)), prokaryotic [chloroplastMembrane] -> Coenzyme A [chloroplast] + [GL0301] TG(16:2(7Z,10Z)_18:1(9Z)_18:3(9Z,12Z,15Z)) [plastoglobuli]
   Genes: ATZin9_1G50640

90. phytyl ester synthase, EC 2.3.1.-
   [FA0705] CoA 18:3(9Z,12Z,15Z) [Linolenoyl-CoA] [chloroplastMembrane] + [GL0201] DG(18:1(9Z)/16:2(7Z,10Z)), prokaryotic [chloroplastMembrane] -> Coenzyme A [chloroplast] + [GL0301] TG(16:2(7Z,10Z)_18:1(9Z)_18:3(9Z,12Z,15Z)) [plastoglobuli]
   Genes: ATZin9_3G35740

91. phytyl ester synthase, EC 2.3.1.-
   [FA0705] CoA 18:3(9Z,12Z,15Z) [Linolenoyl-CoA] [chloroplastMembrane] + [GL0201] DG(18:2(9Z,12Z)/16:1(7Z)), prokaryotic [chloroplastMembrane] -> Coenzyme A [chloroplast] + [GL0301] TG(16:1(7Z)_18:2(9Z,12Z)_18:3(9Z,12Z,15Z)) [plastoglobuli]
   Genes: ATZin9_1G50640

92. phytyl ester synthase, EC 2.3.1.-
   [FA0705] CoA 18:3(9Z,12Z,15Z) [Linolenoyl-CoA] [chloroplastMembrane] + [GL0201] DG(18:2(9Z,12Z)/16:1(7Z)), prokaryotic [chloroplastMembrane] -> Coenzyme A [chloroplast] + [GL0301] TG(16:1(7Z)_18:2(9Z,12Z)_18:3(9Z,12Z,15Z)) [plastoglobuli]
   Genes: ATZin9_3G35740

93. phytyl ester synthase, EC 2.3.1.-
   [FA0705] CoA 18:3(9Z,12Z,15Z) [Linolenoyl-CoA] [chloroplastMembrane] + [GL0201] DG(18:2(9Z,12Z)/16:2(7Z,10Z)), prokaryotic [chloroplastMembrane] -> Coenzyme A [chloroplast] + [GL0301] TG(16:2(7Z,10Z)_18:2(9Z,12Z)_18:3(9Z,12Z,15Z)) [plastoglobuli]
   Genes: ATZin9_1G50640

94. phytyl ester synthase, EC 2.3.1.-
   [FA0705] CoA 18:3(9Z,12Z,15Z) [Linolenoyl-CoA] [chloroplastMembrane] + [GL0201] DG(18:2(9Z,12Z)/16:2(7Z,10Z)), prokaryotic [chloroplastMembrane] -> Coenzyme A [chloroplast] + [GL0301] TG(16:2(7Z,10Z)_18:2(9Z,12Z)_18:3(9Z,12Z,15Z)) [plastoglobuli]
   Genes: ATZin9_3G35740

95. phytyl ester synthase, EC 2.3.1.-
   [FA0705] CoA 18:3(9Z,12Z,15Z) [Linolenoyl-CoA] [chloroplastMembrane] + [GL0201] DG(18:2(9Z,12Z)/16:3(7Z,10Z,13Z)), prokaryotic [chloroplastMembrane] -> Coenzyme A [chloroplast] + [GL0301] TG(16:3(7Z,10Z,13Z)_18:2(9Z,12Z)_18:3(9Z,12Z,15Z)) [plastoglobuli]
   Genes: ATZin9_1G50640

96. phytyl ester synthase, EC 2.3.1.-
   [FA0705] CoA 18:3(9Z,12Z,15Z) [Linolenoyl-CoA] [chloroplastMembrane] + [GL0201] DG(18:2(9Z,12Z)/16:3(7Z,10Z,13Z)), prokaryotic [chloroplastMembrane] -> Coenzyme A [chloroplast] + [GL0301] TG(16:3(7Z,10Z,13Z)_18:2(9Z,12Z)_18:3(9Z,12Z,15Z)) [plastoglobuli]
   Genes: ATZin9_3G35740

97. phytyl ester synthase, EC 2.3.1.-
   [FA0705] CoA 18:3(9Z,12Z,15Z) [Linolenoyl-CoA] [chloroplastMembrane] + [GL0201] DG(18:3(9Z,12Z,15Z)/16:2(7Z,10Z)), prokaryotic [chloroplastMembrane] -> Coenzyme A [chloroplast] + [GL0301] TG(16:2(7Z,10Z)_18:3(9Z,12Z,15Z)_18:3(9Z,12Z,15Z)) [plastoglobuli]
   Genes: ATZin9_1G50640

98. phytyl ester synthase, EC 2.3.1.-
   [FA0705] CoA 18:3(9Z,12Z,15Z) [Linolenoyl-CoA] [chloroplastMembrane] + [GL0201] DG(18:3(9Z,12Z,15Z)/16:2(7Z,10Z)), prokaryotic [chloroplastMembrane] -> Coenzyme A [chloroplast] + [GL0301] TG(16:2(7Z,10Z)_18:3(9Z,12Z,15Z)_18:3(9Z,12Z,15Z)) [plastoglobuli]
   Genes: ATZin9_3G35740

99. phytyl ester synthase, EC 2.3.1.-
   [FA0705] CoA 18:3(9Z,12Z,15Z) [Linolenoyl-CoA] [chloroplastMembrane] + [GL0201] DG(18:3(9Z,12Z,15Z)/16:3(7Z,10Z,13Z)), prokaryotic [chloroplastMembrane] -> Coenzyme A [chloroplast] + [GL0301] TG(16:3(7Z,10Z,13Z)_18:3(9Z,12Z,15Z)_18:3(9Z,12Z,15Z)) [plastoglobuli]
   Genes: ATZin9_1G50640

100. phytyl ester synthase, EC 2.3.1.-
   [FA0705] CoA 18:3(9Z,12Z,15Z) [Linolenoyl-CoA] [chloroplastMembrane] + [GL0201] DG(18:3(9Z,12Z,15Z)/16:3(7Z,10Z,13Z)), prokaryotic [chloroplastMembrane] -> Coenzyme A [chloroplast] + [GL0301] TG(16:3(7Z,10Z,13Z)_18:3(9Z,12Z,15Z)_18:3(9Z,12Z,15Z)) [plastoglobuli]
   Genes: ATZin9_3G35740

101. phytyl ester synthase, EC 2.3.1.-
   [FA0705] CoA 18:3(9Z,12Z,15Z) [Linolenoyl-CoA] [chloroplastMembrane] + [GL0201] DG(18:1(9Z)_18:2(9Z,12Z)) [chloroplastMembrane] -> Coenzyme A [chloroplast] + [GL0301] TG(18:1(9Z)_18:2(9Z,12Z)_18:3(9Z,12Z,15Z)) [plastoglobuli]
   Genes: ATZin9_1G50640

102. phytyl ester synthase, EC 2.3.1.-
   [FA0705] CoA 18:3(9Z,12Z,15Z) [Linolenoyl-CoA] [chloroplastMembrane] + [GL0201] DG(18:1(9Z)_18:2(9Z,12Z)) [chloroplastMembrane] -> Coenzyme A [chloroplast] + [GL0301] TG(18:1(9Z)_18:2(9Z,12Z)_18:3(9Z,12Z,15Z)) [plastoglobuli]
   Genes: ATZin9_3G35740

103. phytyl ester synthase, EC 2.3.1.-
   [FA0706] 16:0-acp [Hexadecanoyl-[acyl-carrier-protein]] [chloroplast] + [GL0201] DG(18:3(9Z,12Z,15Z)/16:2(7Z,10Z)), prokaryotic [chloroplastMembrane] -> holo-[acyl-carrier-protein] [chloroplast] + [GL0301] TG(16:0_16:2(7Z,10Z)_18:3(9Z,12Z,15Z)) [plastoglobuli]
   Genes: ATZin9_1G50640